Cardiolipin Biosynthesis CL(a-13:0/a-13:0/i-21:0/i-14:0)[rac] (SMP0541844)

Organism: Bos taurus
Category: Metabolite Pathway / Metabolic
Propagated by homology from SMP0356434

Summary:
Cardiolipin (CL) is an important component of the inner mitochondrial membrane where it constitutes about 20% of the total lipid composition. It is essential for the optimal function of numerous enzymes that are involved in mitochondrial energy metabolism (Wikipedia). Cardiolipin biosynthesis occurs mainly in the mitochondria, but there also exists an alternative synthesis route for CDP-diacylglycerol that takes place in the endoplasmic reticulum. This second route may supplement this pathway. All membrane-localized enzymes are coloured dark green in the image. First, dihydroxyacetone phosphate (or glycerone phosphate) from glycolysis is used by the cytosolic enzyme glycerol-3-phosphate dehydrogenase [NAD(+)] to synthesize sn-glycerol 3-phosphate. Second, the mitochondrial outer membrane enzyme glycerol-3-phosphate acyltransferase esterifies an acyl-group to the sn-1 position of sn-glycerol 3-phosphate to form 1-acyl-sn-glycerol 3-phosphate (lysophosphatidic acid or LPA). Third, the enzyme 1-acyl-sn-glycerol-3-phosphate acyltransferase converts LPA into phosphatidic acid (PA or 1,2-diacyl-sn-glycerol 3-phosphate) by esterifying an acyl-group to the sn-2 position of the glycerol backbone. PA is then transferred to the inner mitochondrial membrane to continue cardiolipin synthesis. Fourth, magnesium-dependent phosphatidate cytidylyltransferase catalyzes the conversion of PA into CDP-diacylglycerol. Fifth, CDP-diacylglycerol--glycerol-3-phosphate 3-phosphatidyltransferase synthesizes phosphatidylglycerophosphate (PGP). Sixth, phosphatidylglycerophosphatase and protein-tyrosine phosphatase dephosphorylates PGP to form phosphatidylglycerol (PG). Last, cardiolipin synthase catalyzes the synthesis of cardiolipin by transferring a phosphatidyl group from a second CDP-diacylglycerol to PG. It requires a divalent metal cation cofactor.

Reactions among these elements:
1. Dihydroxyacetone phosphate + NADH => Glycerol 3-phosphate + NAD; catalyst: Glycerol-3-phosphate dehydrogenase [NAD(+)], cytoplasmic (GPD1)
2. Anteisotridecanoyl-CoA + Glycerol 3-phosphate => Coenzyme A + LysoPA(a-13:0/0:0); catalyst: Glycerol-3-phosphate acyltransferase
3. LysoPA(a-13:0/0:0) + Anteisotridecanoyl-CoA => PA(a-13:0/a-13:0) + Coenzyme A; catalyst: 1-Acyl-sn-glycerol-3-phosphate acyltransferase epsilon
4. Cytidine triphosphate + PA(a-13:0/a-13:0) => Pyrophosphate + CDP-DG(a-13:0/a-13:0); catalyst: Phosphatidate cytidylyltransferase 2
5. CDP-DG(a-13:0/a-13:0) + Glycerol 3-phosphate => PGP(a-13:0/a-13:0) + Cytidine monophosphate; catalyst: CDP-diacylglycerol--glycerol-3-phosphate 3-phosphatidyltransferase, mitochondrial

Proteins:
Glycerol-3-phosphate dehydrogenase [NAD(+)], cytoplasmic (GPD1, Q5EA88); Glycerol-3-phosphate dehydrogenase [NAD(+)], cytoplasmic (GPD1, Q2HJE6); Phosphatidate cytidylyltransferase 2 (CDS2, A0JNC1); CDP-diacylglycerol--glycerol-3-phosphate 3-phosphatidyltransferase, mitochondrial (PGS1, Q2KJ28); Glycerol-3-phosphate acyltransferase; 1-Acyl-sn-glycerol-3-phosphate acyltransferase epsilon; Phosphatidylglycerophosphatase and protein-tyrosine phosphatase 1; Cardiolipin synthase

Genes in the diagram:
GPAM, AGPAT4, PTPMT1, CRLS1

Metabolites:
Anteisotridecanoyl-CoA; CDP-DG(a-13:0/a-13:0); CDP-DG(i-21:0/i-14:0); Coenzyme A; Cytidine monophosphate; Cytidine triphosphate; Dihydroxyacetone phosphate; Glycerol 3-phosphate; Hydrogen Ion; LysoPA(a-13:0/0:0); NAD; NADH; PA(a-13:0/a-13:0); PG(16:0/16:0); PGP(a-13:0/a-13:0); Phosphate; Pyrophosphate; Water

References:
PMID 16305752, PMID 16276094, PMID 19393038